One subsystem of Path2Models BMID000000141634, a genome-scale metabolic model of Shewanella baltica (strain OS155 / ATCC BAA-1091): 2 reactions and 3 genes.
The model assigns no subsystems; reactions are grouped by the KEGG pathway of their KEGG reaction, so a group may be only a fragment of its pathway. Arrows are two-way because the pipeline did not curate directions.

1. 1-hydroxymethylnaphthalene:NAD+ oxidoreductase, EC 1.1.1.1
   H(+) + NADH(2-) + 1-naphthaldehyde <=> (1-naphthyl)methanol + NAD(+)  (intracellular)
   Genes: Sbal_1321 or Sbal_1922 or Sbal_2419
   KEGG R06917

2. (2-naphthyl)methanol:NAD+ oxidoreductase, EC 1.1.1.1, 1.1.1.90
   H(+) + NADH(2-) + 2-naphthaldehyde <=> (2-naphthyl)methanol + NAD(+)  (intracellular)
   Genes: Sbal_1321 or Sbal_1922 or Sbal_2419
   KEGG R06927

Subsystem: Naphthalene degradation